AGORA2 Enterococcus faecalis B4568: Glycine, serine, alanine, and threonine metabolism
Organism: Enterococcus faecalis B4568
10 reactions and 8 genes.

reaction | equation | compartment | EC | gene rule | PMID
ASPKi: aspartate kinase, irreversible | L-aspartate + ATP → 4-Phospho-L-aspartate + ADP | cytosol | - | 1157407.3.354.peg | -
ASAD: aspartate-semialdehyde dehydrogenase | L-Aspartate 4-semialdehyde + Nicotinamide adenine dinucleotide phosphate + hydrogenphosphate ⇌ 4-Phospho-L-aspartate + proton + Nicotinamide adenine dinucleotide phosphate - reduced | cytosol | 1.2.1.11 | 1157407.3.1166_2.peg | -
GCCb: glycine cleavage complex | S-Aminomethyldihydrolipoylprotein + 5,6,7,8-Tetrahydrofolate → Dihydrolipolprotein + 5,10-Methylenetetrahydrofolate + Ammonium | cytosol | 2.1.2.10 | unknown gene and SQK_RS16360 | -
GCCc: glycine-cleavage complex | Dihydrolipolprotein + Nicotinamide adenine dinucleotide → proton + Lipoylprotein + Nicotinamide adenine dinucleotide - reduced | cytosol | 1.8.1.4 | (SQK_RS16360 and unknown gene) or (SQK_RS16360 and unknown genes | -
GHMT2r: Glycine Hydroxymethyltransferase, Reversible | L-serine + 5,6,7,8-Tetrahydrofolate ⇌ Glycine + Water + 5,10-Methylenetetrahydrofolate | cytosol | 2.1.2.1 | 1157407.3.2375.peg | -
HSDx: homoserine dehydrogenase (NADH) | L-homoserine + Nicotinamide adenine dinucleotide ⇌ L-Aspartate 4-semialdehyde + proton + Nicotinamide adenine dinucleotide - reduced | cytosol | 1.1.1.3 | 1157407.3.2285.peg | -
HSDy: homoserine dehydrogenase (NADPH) | L-homoserine + Nicotinamide adenine dinucleotide phosphate ⇌ L-Aspartate 4-semialdehyde + proton + Nicotinamide adenine dinucleotide phosphate - reduced | cytosol | 1.1.1.3 | 1157407.3.2285.peg | -
HSK: homoserine kinase | ATP + L-homoserine → ADP + proton + O-phosphonato-L-homoserine(2-) | cytosol | 2.7.1.39 | 1157407.3.2283_6.peg | -
THRS: Threonine Synthase | Water + O-phosphonato-L-homoserine(2-) → hydrogenphosphate + L-threonine | cytosol | 4.2.3.1 | 1157407.3.2284.peg | -
SPTc: serine-pyruvate aminotransferase | Pyruvate + L-serine ⇌ L-alanine + 3-hydroxypyruvate | cytosol | 2.6.1.51 | SQK_RS18955 and SQK_RS18955 | -

Genes: 1157407.3.1166_2.peg, 1157407.3.354.peg, SQK_RS16360, 1157407.3.2375.peg, 1157407.3.2285.peg, 1157407.3.2283_6.peg, SQK_RS18955, 1157407.3.2284.peg